# Nucleotide metabolism - Cephus cinctus (wheat stem sawfly)
KEGG pathway ccin01232
Organism: Cephus cinctus (wheat stem sawfly) (Eukaryotes > Animals > Insects > Hymenoptera)
The steps and any description are KEGG's general ones. This genome's genes are matched to them by orthology.
Class: Pathway map

Deoxyribonucleotide biosynthesis, ADP/GDP/CDP/UDP => dATP/dGTP/dCTP/dUTP (module M00053, complete in this genome):
(1) ADP => dADP. dADP + Thioredoxin disulfide + H2O <=> Thioredoxin + ADP (R02017, EC 1.17.4.1). Catalysed by ribonucleoside-diphosphate reductase subunit M1: 107269412, RnrL (107274088); ribonucleoside-diphosphate reductase subunit M2: RnrS (107274821).
(2) dADP <=> dATP. ATP + dADP <=> ADP + dATP (R01137, EC 2.7.4.6). Catalysed by nucleoside-diphosphate kinase: 107267101, awd (107269953), nmdyn-D7 (107270876); adenylate/nucleoside-diphosphate kinase: 107265510.
(3) New starting compound: GDP => dGDP. dGDP + Thioredoxin disulfide + H2O <=> GDP + Thioredoxin (R02019, EC 1.17.4.1). Catalysed by ribonucleoside-diphosphate reductase subunit M1: 107269412, RnrL; ribonucleoside-diphosphate reductase subunit M2: RnrS.
(4) dGDP <=> dGTP. ATP + dGDP <=> ADP + dGTP (R01857, EC 2.7.4.6). Catalysed by nucleoside-diphosphate kinase: 107267101, awd, nmdyn-D7; adenylate/nucleoside-diphosphate kinase: 107265510.
(5) New starting compound: CDP => dCDP. dCDP + Thioredoxin disulfide + H2O <=> Thioredoxin + CDP (R02024, EC 1.17.4.1). Catalysed by ribonucleoside-diphosphate reductase subunit M1: 107269412, RnrL; ribonucleoside-diphosphate reductase subunit M2: RnrS.
(6) dCDP <=> dCTP. ATP + dCDP <=> ADP + dCTP (R02326, EC 2.7.4.6). Catalysed by nucleoside-diphosphate kinase: 107267101, awd, nmdyn-D7; adenylate/nucleoside-diphosphate kinase: 107265510.
(7) New starting compound: UDP <=> dUDP. dUDP + Thioredoxin disulfide + H2O <=> Thioredoxin + UDP (R02018, EC 1.17.4.1). Catalysed by ribonucleoside-diphosphate reductase subunit M1: 107269412, RnrL; ribonucleoside-diphosphate reductase subunit M2: RnrS.
(8) dUDP <=> dUTP. ATP + dUDP <=> ADP + dUTP (R02331, EC 2.7.4.6). Catalysed by nucleoside-diphosphate kinase: 107267101, awd, nmdyn-D7; adenylate/nucleoside-diphosphate kinase: 107265510.

Adenine ribonucleotide degradation, AMP => Urate (module M00958, complete in this genome):
(1) AMP => IMP. AMP + H2O <=> IMP + Ammonia (R00181, EC 3.5.4.6). Catalysed by AMP deaminase: AMPdeam (107274737).
(2) IMP => Inosine. IMP + H2O <=> Inosine + Orthophosphate (R01126, EC 3.1.3.5). Catalysed by 5'-nucleotidase: Nt5b (107265940); 5'-nucleotidase: 107267934, 107267942.
(3) From the substrate of step 1: AMP => Adenosine. AMP + H2O <=> Adenosine + Orthophosphate (R00183, EC 3.1.3.5). Catalysed by 5'-nucleotidase: Nt5b; 5'-nucleotidase: 107267934, 107267942.
(4) Adenosine => Inosine. Adenosine + H2O <=> Inosine + Ammonia (R01560, EC 3.5.4.4). Catalysed by adenosine deaminase CECR1: 107275114.
(5) Inosine <=> Hypoxanthine. Inosine + Orthophosphate <=> Hypoxanthine + alpha-D-Ribose 1-phosphate (R01863, EC 2.4.2.1). Catalysed by purine-nucleoside phosphorylase: 107264205.
(6) Hypoxanthine => Xanthine. Hypoxanthine + NAD+ + H2O <=> Xanthine + NADH + H+ (R01768, EC 1.17.1.4). Catalysed by xanthine dehydrogenase/oxidase: 107269143, ry (107270342). Alternatively: Hypoxanthine + Oxygen + H2O <=> Xanthine + Hydrogen peroxide (R01769, EC 1.17.3.2). Catalysed by xanthine dehydrogenase/oxidase: 107269143, ry.
(7) Xanthine => Urate. Xanthine + NAD+ + H2O <=> Urate + NADH + H+ (R02103, EC 1.17.1.4). Catalysed by xanthine dehydrogenase/oxidase: 107269143, ry. Alternatively: Xanthine + H2O + Oxygen <=> Urate + Hydrogen peroxide (R02107, EC 1.17.3.2). Catalysed by xanthine dehydrogenase/oxidase: 107269143, ry.

Adenine ribonucleotide biosynthesis, IMP => ADP,ATP (module M00049, complete in this genome):
(1) IMP => N6-(1,2-Dicarboxyethyl)-AMP. GTP + IMP + L-Aspartate <=> GDP + Orthophosphate + N6-(1,2-Dicarboxyethyl)-AMP (R01135, EC 6.3.4.4). Catalysed by adenylosuccinate synthase: Adss (107269009).
(2) N6-(1,2-Dicarboxyethyl)-AMP => AMP. N6-(1,2-Dicarboxyethyl)-AMP <=> Fumarate + AMP (R01083, EC 4.3.2.2). Catalysed by adenylosuccinate lyase: Adsl (107271472).
(3) AMP <=> ADP. ATP + AMP <=> 2 ADP (R00127, EC 2.7.4.3). Catalysed by adenylate kinase: Ak2 (107268309), Ak1 (107270400), 107272203, 107274210; adenylate kinase: Ak6 (107267392); adenylate/nucleoside-diphosphate kinase: 107265510. Alternatively: Nucleoside triphosphate + AMP <=> NDP + ADP (R00333, EC 2.7.4.10). Catalysed by nucleoside-triphosphate--adenylate kinase: Ak3 (107273392).
(4) ADP <=> ATP. ATP + NDP <=> ADP + Nucleoside triphosphate (R00331, EC 2.7.4.6). Catalysed by nucleoside-diphosphate kinase: 107267101, awd, nmdyn-D7; adenylate/nucleoside-diphosphate kinase: 107265510.

Guanine ribonucleotide biosynthesis, IMP => GDP,GTP (module M00050, complete in this genome):
(1) IMP => Xanthosine 5'-phosphate. IMP + NAD+ + H2O <=> Xanthosine 5'-phosphate + NADH + H+ (R01130, EC 1.1.1.205). Catalysed by IMP dehydrogenase: ras (107268997).
(2) Xanthosine 5'-phosphate => GMP. ATP + Xanthosine 5'-phosphate + Ammonia <=> AMP + Diphosphate + GMP (R01230, EC 6.3.5.2). Catalysed by GMP synthase (glutamine-hydrolysing): bur (107272187). Alternatively: ATP + Xanthosine 5'-phosphate + L-Glutamine + H2O <=> AMP + Diphosphate + GMP + L-Glutamate (R01231, EC 6.3.5.2). Catalysed by GMP synthase (glutamine-hydrolysing): bur.
(3) GMP <=> GDP. ATP + GMP <=> ADP + GDP (R00332, EC 2.7.4.8). Catalysed by guanylate kinase: 107275176.
(4) GDP <=> GTP. ATP + GDP <=> ADP + GTP (R00330, EC 2.7.4.6). Catalysed by nucleoside-diphosphate kinase: 107267101, awd, nmdyn-D7; adenylate/nucleoside-diphosphate kinase: 107265510.

Pyrimidine ribonucleotide biosynthesis, UMP => UDP/UTP,CDP/CTP (module M00052, complete in this genome):
(1) UMP <=> UDP. ATP + UMP <=> ADP + UDP (R00158, EC 2.7.4.14). Catalysed by UMP-CMP kinase: Dak1 (107270285).
(2) UDP <=> UTP. ATP + UDP <=> ADP + UTP (R00156, EC 2.7.4.6). Catalysed by nucleoside-diphosphate kinase: 107267101, awd, nmdyn-D7; adenylate/nucleoside-diphosphate kinase: 107265510.
(3) UTP => CTP. ATP + UTP + Ammonia <=> ADP + Orthophosphate + CTP (R00571, EC 6.3.4.2). Catalysed by CTP synthase: Ctps (107264519). Alternatively: ATP + UTP + L-Glutamine + H2O <=> ADP + Orthophosphate + CTP + L-Glutamate (R00573, EC 6.3.4.2). Catalysed by CTP synthase: Ctps.
(4) CTP <=> CDP. ATP + CDP <=> ADP + CTP (R00570, EC 2.7.4.6). Catalysed by nucleoside-diphosphate kinase: 107267101, awd, nmdyn-D7; adenylate/nucleoside-diphosphate kinase: 107265510.

Pyrimidine deoxyribonucleotide biosynthesis, UDP => dTTP (module M00938, partly present):
(1) UDP <=> dUDP. Reaction R02018 (107269412, RnrL, RnrS), as in step 7 of module M00053.
(2) dUDP <=> dUTP. Reaction R02331 (107267101, awd, nmdyn-D7, 107265510), as in step 8 of module M00053.
(3) dUTP => dUMP. Reaction R02100. No gene is listed for this step.
(4) dUMP => dTMP. dUMP + 5,10-Methylenetetrahydrofolate <=> Dihydrofolate + dTMP (R02101, EC 2.1.1.45). Catalysed by thymidylate synthase: Ts (107268079).
(5) dTMP => dTDP. ATP + dTMP <=> ADP + dTDP (R02094, EC 2.7.4.9). Catalysed by dTMP kinase: 107266208.
(6) dTDP <=> dTTP. ATP + dTDP <=> ADP + dTTP (R02093, EC 2.7.4.6). Catalysed by nucleoside-diphosphate kinase: 107267101, awd, nmdyn-D7; adenylate/nucleoside-diphosphate kinase: 107265510.

Guanine ribonucleotide degradation, GMP => Urate (module M00959, partly present):
(1) GMP => Guanosine. GMP + H2O <=> Guanosine + Orthophosphate (R01227, EC 3.1.3.5). Catalysed by 5'-nucleotidase: Nt5b; 5'-nucleotidase: 107267934, 107267942.
(2) Guanosine <=> Guanine. Guanosine + Orthophosphate <=> Guanine + alpha-D-Ribose 1-phosphate (R02147, EC 2.4.2.1). Catalysed by purine-nucleoside phosphorylase: 107264205.
(3) Guanine => Xanthine. Reaction R01676. No gene is listed for this step.
(4) Xanthine => Urate. Reaction R02103 (107269143, ry), as in step 7 of module M00958. Alternatively: Reaction R02107 (107269143, ry), as in step 7 of module M00958.

Further reactions:
* Adenine <=> AMP. AMP + Diphosphate <=> Adenine + 5-Phospho-alpha-D-ribose 1-diphosphate (R00190, EC 2.4.2.7). Catalysed by adenine phosphoribosyltransferase: Aprt (107263539).
* GDP => GMP. GDP + H2O <=> GMP + Orthophosphate (R00328, EC 3.6.1.6). Catalysed by ectonucleoside triphosphate diphosphohydrolase 5/6: NTPase (107264185); soluble calcium-activated nucleotidase 1: 107265609.
* GMP => IMP. IMP + Ammonia + NADP+ <=> GMP + NADPH + H+ (R01134, EC 1.7.1.7). Catalysed by GMP reductase: 107270907.
* Deoxyguanosine => dGMP. ATP + Deoxyguanosine <=> ADP + dGMP (R01967, EC 2.7.1.145). Catalysed by deoxynucleoside kinase: dnk (107262785).
* dGMP => Deoxyguanosine. dGMP + H2O <=> Deoxyguanosine + Orthophosphate (R01968, EC 3.1.3.5, 3.1.3.89). Catalysed by 5'-nucleotidase: Nt5b; 5'-deoxynucleotidase: 107264056; 5'-nucleotidase: 107267934, 107267942.
* Deoxyguanosine <=> Guanine. Deoxyguanosine + Orthophosphate <=> Guanine + 2-Deoxy-D-ribose 1-phosphate (R01969, EC 2.4.2.1). Catalysed by purine-nucleoside phosphorylase: 107264205.
* dGMP <=> dGDP. ATP + dGMP <=> ADP + dGDP (R02090, EC 2.7.4.8). Catalysed by guanylate kinase: 107275176.
* UMP => Uridine. UMP + H2O <=> Uridine + Orthophosphate (R00963, EC 3.1.3.5). Catalysed by 5'-nucleotidase: Nt5b; 5'-nucleotidase: 107267934, 107267942.
* Uridine => UMP. ATP + Uridine <=> ADP + UMP (R00964, EC 2.7.1.48). Catalysed by uridine kinase: l(2)k01209 (107264024), Uck (107272810).
* Uridine => UMP. GTP + Uridine <=> GDP + UMP (R00968, EC 2.7.1.48). Catalysed by uridine kinase: l(2)k01209, Uck.
* Uridine <=> Uracil. Uridine + Orthophosphate <=> Uracil + alpha-D-Ribose 1-phosphate (R01876, EC 2.4.2.3). Catalysed by uridine phosphorylase: 107266124.
* CMP => Cytidine. CMP + H2O <=> Cytidine + Orthophosphate (R00511, EC 3.1.3.5, 3.1.3.91). Catalysed by 5'-nucleotidase: Nt5b; 5'-nucleotidase: 107267934, 107267942; 7-methylguanosine nucleotidase: cN-IIIB (107268142).
* Cytidine => CMP. ATP + Cytidine <=> ADP + CMP (R00513, EC 2.7.1.48). Catalysed by uridine kinase: l(2)k01209, Uck.
* CMP <=> CDP. ATP + CMP <=> ADP + CDP (R00512, EC 2.7.4.14). Catalysed by UMP-CMP kinase: Dak1.
* Cytidine => CMP. GTP + Cytidine <=> GDP + CMP (R00517, EC 2.7.1.48). Catalysed by uridine kinase: l(2)k01209, Uck.
* Cytidine => Uridine. Cytidine + H2O <=> Uridine + Ammonia (R01878, EC 3.5.4.5). Catalysed by cytidine deaminase: 107273277.
* dCMP => dUMP. dCMP + H2O <=> dUMP + Ammonia (R01663, EC 3.5.4.12). Catalysed by dCMP deaminase: 107269416.
* dUMP => dUDP. ATP + dUMP <=> ADP + dUDP (R02098, EC 2.7.4.9). Catalysed by dTMP kinase: 107266208.
* dUMP => Deoxyuridine. dUMP + H2O <=> Deoxyuridine + Orthophosphate (R02102, EC 3.1.3.5, 3.1.3.89). Catalysed by 5'-nucleotidase: Nt5b; 5'-deoxynucleotidase: 107264056; 5'-nucleotidase: 107267934, 107267942.
* Deoxyuridine => dUMP. ATP + Deoxyuridine <=> ADP + dUMP (R02099, EC 2.7.1.145). Catalysed by deoxynucleoside kinase: dnk.
* dCMP => Deoxycytidine. dCMP + H2O <=> Deoxycytidine + Orthophosphate (R01664, EC 3.1.3.5, 3.1.3.89). Catalysed by 5'-nucleotidase: Nt5b; 5'-deoxynucleotidase: 107264056; 5'-nucleotidase: 107267934, 107267942.
* Deoxycytidine => dCMP. ATP + Deoxycytidine <=> ADP + dCMP (R01666, EC 2.7.1.145). Catalysed by deoxynucleoside kinase: dnk.
* dCMP <=> dCDP. ATP + dCMP <=> ADP + dCDP (R01665, EC 2.7.4.14). Catalysed by UMP-CMP kinase: Dak1.
* Deoxycytidine => Deoxyuridine. Deoxycytidine + H2O <=> Deoxyuridine + Ammonia (R02485, EC 3.5.4.5). Catalysed by cytidine deaminase: 107273277.
* dTMP => Thymidine. dTMP + H2O <=> Thymidine + Orthophosphate (R01569, EC 3.1.3.5, 3.1.3.89). Catalysed by 5'-nucleotidase: Nt5b; 5'-deoxynucleotidase: 107264056; 5'-nucleotidase: 107267934, 107267942.
* Thymidine => dTMP. ATP + Thymidine <=> ADP + dTMP (R01567, EC 2.7.1.145). Catalysed by deoxynucleoside kinase: dnk.
* Adenosine <=> AMP. ATP + Adenosine <=> ADP + AMP (R00185, EC 2.7.1.20). Catalysed by adenosine kinase: 107274469.
* Adenosine <=> Adenine. Adenosine + Orthophosphate <=> Adenine + alpha-D-Ribose 1-phosphate (R01561, EC 2.4.2.1). Catalysed by purine-nucleoside phosphorylase: 107264205.
* Xanthosine 5'-phosphate => Xanthosine. Xanthosine 5'-phosphate + H2O <=> Xanthosine + Orthophosphate (R02719, EC 3.1.3.5). Catalysed by 5'-nucleotidase: Nt5b; 5'-nucleotidase: 107267934, 107267942.
* Xanthosine <=> Xanthine. Xanthosine + Orthophosphate <=> Xanthine + alpha-D-Ribose 1-phosphate (R02297, EC 2.4.2.1). Catalysed by purine-nucleoside phosphorylase: 107264205.
* ATP => ADP. ATP + H2O <=> ADP + Orthophosphate (R00086, EC 3.6.1.15). Catalysed by nucleoside-triphosphatase: 107274997.
* XTP => Xanthosine 5'-phosphate. XTP + H2O <=> Xanthosine 5'-phosphate + Diphosphate (R02720, EC 3.6.1.66). Catalysed by XTP/dITP diphosphohydrolase: 107264816.
* dIDP <=> dITP. ATP + dIDP <=> ADP + dITP (R03530, EC 2.7.4.6). Catalysed by nucleoside-diphosphate kinase: 107267101, awd, nmdyn-D7; adenylate/nucleoside-diphosphate kinase: 107265510.
* dITP => 2'-Deoxyinosine 5'-phosphate. dITP + H2O <=> 2'-Deoxyinosine 5'-phosphate + Diphosphate (R03531, EC 3.6.1.66). Catalysed by XTP/dITP diphosphohydrolase: 107264816.
* 2'-Deoxyinosine 5'-phosphate => Deoxyinosine. 2'-Deoxyinosine 5'-phosphate + H2O <=> Deoxyinosine + Orthophosphate (R12958, EC 3.1.3.5, 3.1.3.89). Catalysed by 5'-nucleotidase: Nt5b; 5'-deoxynucleotidase: 107264056; 5'-nucleotidase: 107267934, 107267942.
* Deoxyinosine <=> Hypoxanthine. Deoxyinosine + Orthophosphate <=> Hypoxanthine + 2-Deoxy-D-ribose 1-phosphate (R02748, EC 2.4.2.1). Catalysed by purine-nucleoside phosphorylase: 107264205.
* IDP <=> ITP. ATP + IDP <=> ADP + ITP (R00722, EC 2.7.4.6). Catalysed by nucleoside-diphosphate kinase: 107267101, awd, nmdyn-D7; adenylate/nucleoside-diphosphate kinase: 107265510.
* IDP => IMP. IDP + H2O <=> IMP + Orthophosphate (R00961, EC 3.6.1.6). Catalysed by ectonucleoside triphosphate diphosphohydrolase 5/6: NTPase; soluble calcium-activated nucleotidase 1: 107265609.
* dAMP <=> dADP. ATP + dAMP <=> ADP + dADP (R01547, EC 2.7.4.3). Catalysed by adenylate kinase: Ak2, Ak1, 107272203, 107274210; adenylate kinase: Ak6; adenylate/nucleoside-diphosphate kinase: 107265510.
* dAMP => Deoxyadenosine. dAMP + H2O <=> Deoxyadenosine + Orthophosphate (R02088, EC 3.1.3.5, 3.1.3.89). Catalysed by 5'-nucleotidase: Nt5b; 5'-deoxynucleotidase: 107264056; 5'-nucleotidase: 107267934, 107267942.
* Deoxyadenosine => dAMP. ATP + Deoxyadenosine <=> ADP + dAMP (R02089, EC 2.7.1.145). Catalysed by deoxynucleoside kinase: dnk.
* Deoxyadenosine => Deoxyinosine. Deoxyadenosine + H2O <=> Deoxyinosine + Ammonia (R02556, EC 3.5.4.4). Catalysed by adenosine deaminase CECR1: 107275114.
* Deoxyadenosine <=> Adenine. Deoxyadenosine + Orthophosphate <=> Adenine + 2-Deoxy-D-ribose 1-phosphate (R02557, EC 2.4.2.1). Catalysed by purine-nucleoside phosphorylase: 107264205.

Modules complete in this genome:
* Adenine ribonucleotide biosynthesis, IMP => ADP,ATP (M00049)
* Guanine ribonucleotide biosynthesis, IMP => GDP,GTP (M00050)
* Pyrimidine ribonucleotide biosynthesis, UMP => UDP/UTP,CDP/CTP (M00052)
* Deoxyribonucleotide biosynthesis, ADP/GDP/CDP/UDP => dATP/dGTP/dCTP/dUTP (M00053)
* Adenine ribonucleotide degradation, AMP => Urate (M00958)
